Methionine Metabolism in Mus musculus
Subsystem of RAW264_7_v2 (chebaleksandr/MACROPHAGE_BI_2018), a genome-scale metabolic model of Mus musculus. It holds 4 reactions and 7 genes.

reaction | equation | compartment | EC | gene rule | PMID
AHC | S-Adenosyl-L-homocysteine + H2O <-> Adenosine + L-Homocysteine | cytoplasm | - | (Ahcy) or (Ahcyl1) or (Ahcyl1) | -
Cystathionine beta synthase | L-Homocysteine + L-Serine -> L-Cystathionine + H2O | cytoplasm | 4.2.1.22 | Cbs | -
Methionine synthase | 5-Methyltetrahydrofolate + L-Homocysteine -> H+ + L-Methionine + 5;6;7;8-Tetrahydrofolate | cytoplasm | 2.1.1.13 | Mtr | -
Methionine adenosyltransferase | ATP + H2O + L-Methionine -> S-Adenosyl-L-methionine + Phosphate + Diphosphate | cytoplasm | 2.5.1.6 | (Mat1a) or (Mat2b and Mat2a) or (Mat2b and Mat2a) | -

Genes: Ahcy, Ahcyl1, Cbs, Mat1a, Mat2b, Mat2a, Mtr